One subsystem of Path2Models BMID000000142675, a genome-scale metabolic model of Propionibacterium propionicum (strain F0230a): 3 reactions and 3 genes.
The model assigns no subsystems; reactions are grouped by the KEGG pathway of their KEGG reaction, so a group may be only a fragment of its pathway. Arrows are two-way because the pipeline did not curate directions.

- H2O + crotonoyl-CoA(4-) ⇌ (S)-3-hydroxybutanoyl-CoA(4-) in the intracellular. (S)-3-Hydroxybutanoyl-CoA hydro-lyase (EC 4.2.1.-, 4.2.1.116, 4.2.1.17, 4.2.1.55), encoded by HMPREF9154_3171. KEGG R03026.
- 2 H(+) + 2-oxoadipate(2-) + Enzyme N6-(lipoyl)lysine ⇌ CO(2) + [Dihydrolipoyllysine-residue succinyltransferase] S-glutaryldihydrolipoyllysine in the intracellular. 2-Oxoadipate:lipoamde 2-oxidoreductase(decarboxylating and acceptor-succinylating) (EC 1.2.4.2), encoded by HMPREF9154_1400. KEGG R01940.
- dihydrolipoylprotein + glutaryl-CoA(5-) ⇌ CoA + [Dihydrolipoyllysine-residue succinyltransferase] S-glutaryldihydrolipoyllysine in the intracellular. Glutaryl-CoA:dihydrolipoamide S-succinyltransferase (EC 2.3.1.61), encoded by HMPREF9154_2104. KEGG R02571.

Subsystem: Lysine degradation